Fatty Acid Metabolism in an organism or community that the file does not name
Subsystem of SRR9274903.asm1 (Gibbons-Lab/2021_microbiome_course_data), a genome-scale metabolic model of an organism or community that the file does not name. It holds 33 reactions and 10 genes.
The model file names no subsystems; reactions are grouped by the subsystem or pathway that their identifiers have in BiGG, VMH, KEGG or MetaCyc, so a group may be only a fragment of its pathway.

1. Linoleoyl-CoA hydrolase (18:2(9Z,12Z)) (FACOAE1829Z12Z), EC 3.1.2.2
   H2O + Linoleic coenzyme A -> CoA + H+ + Linoleic acid (all cis C18:2) n-6  (cytosol)
   Rhea 40143, 40144; KEGG R08177; MetaNetX MNXR99136

2. Fatty acid  CoA ligase  tetradecenoate (FACOAL141), EC 6.2.1.3
   ATP + CoA + Tetradecenoate (n-C14:1) -> AMP + Diphosphate + Tetradecenoyl-CoA (n-C14:1CoA)  (cytosol)
   Genes: k141_256_36 or k141_503_51 or k141_786_12 or k141_882_13 or k141_963_62
   MetaNetX MNXR99148

3. Fatty acid  CoA ligase  hexanoate (FACOAL60i)
   ATP + CoA + Hexanoate (n-C6:0) -> AMP + Hexanoyl-CoA (n-C6:0CoA) + Diphosphate  (cytosol)
   Genes: k141_256_36

4. Fatty acid  CoA ligase  heptanoate transport via vectoral Co A coupling (FACOAL70t2pp)
   ATP [cytosol] + CoA [cytosol] + H+ [periplasm] + Heptanoate [periplasm] -> AMP [cytosol] + H+ [cytosol] + Heptanoyl-COA [cytosol] + Diphosphate [cytosol]
   Genes: k141_256_36 or k141_802_67

5. Acyl CoA dehydrogenase  heptanoyl CoA (ACOAD10f)
   FAD + Heptanoyl-COA + 2 H+ <-> FADH2 + Hep 2 enoyl CoA  (cytosol)

6. Fatty acid CoA thioesterase  heptanoate (FACOAE70)
   H2O + Heptanoyl-COA -> CoA + H+ + Heptanoate  (cytosol)

7. Acyl-CoA synthetase (7:0) (FACOAL_70_c)
   ATP + CoA + Heptanoate -> AMP + Heptanoyl-COA + Diphosphate  (cytosol)
   Genes: k141_256_36 or k141_503_51

8. Fatty acid  CoA ligase  Phenyl pentanoate transport via vectoral Co A coupling (FACOALP50t2pp)
   ATP [cytosol] + CoA [cytosol] + H+ [periplasm] + 5 phenylvaleric acid [periplasm] -> AMP [cytosol] + H+ [cytosol] + Diphosphate [cytosol] + Phenyl Pentanoyl CoA Phe C50CoA [cytosol]
   Genes: k141_256_36 or k141_802_67

9. Acyl CoA dehydrogenase  Phenylpentanoyl CoA (ACOAD17f)
   FAD + Phenyl Pentanoyl CoA Phe C50CoA + 2 H+ <-> FADH2 + Phenyl pent 2 enoyl CoA  (cytosol)

10. Fatty acid  CoA ligase  Phenyl hexanoate transport via vectoral Co A coupling (FACOALP60t2pp)
   ATP [cytosol] + CoA [cytosol] + H+ [periplasm] + 6 Phenylhexanoic acid [periplasm] -> AMP [cytosol] + H+ [cytosol] + Phenyl Hexanoyl CoA Phe C160CoA [cytosol] + Diphosphate [cytosol]
   Genes: k141_256_36 or k141_802_67

11. Acyl CoA dehydrogenase  Phenylhexanoyl CoA (ACOAD16f)
   FAD + Phenyl Hexanoyl CoA Phe C160CoA + 2 H+ <-> FADH2 + Phenyl hexa 2 enoyl CoA  (cytosol)

12. Fatty acid  CoA ligase  Phenyl heptanoate transport via vectoral Co A coupling (FACOALP70t2pp)
   ATP [cytosol] + CoA [cytosol] + H+ [periplasm] + 7 Phenylheptanoic acid [periplasm] -> AMP [cytosol] + H+ [cytosol] + Phenyl Heptanoyl CoA Phe C70CoA [cytosol] + Diphosphate [cytosol]
   Genes: k141_256_36 or k141_802_67

13. Acyl CoA dehydrogenase  Phenylheptanoyl CoA (ACOAD15f)
   FAD + Phenyl Heptanoyl CoA Phe C70CoA + 2 H+ <-> FADH2 + Phenyl hepta 2 enoyl CoA  (cytosol)

14. Fatty acid  CoA ligase  Phenyl octanoate transport via vectoral Co A coupling (FACOALP80t2pp)
   ATP [cytosol] + CoA [cytosol] + H+ [periplasm] + 8 Phenyloctanoic acid [periplasm] -> AMP [cytosol] + H+ [cytosol] + Phenyl Octanoyl CoA Phe C80CoA [cytosol] + Diphosphate [cytosol]
   Genes: k141_256_36 or k141_802_67

15. Acyl CoA dehydrogenase  Phenyloctanoyl CoA (ACOAD14f)
   FAD + Phenyl Octanoyl CoA Phe C80CoA + 2 H+ <-> FADH2 + Phenyl octa 2 enoyl CoA  (cytosol)

16. Palmitoyl Coenzyme A Hydrolase (HMR_0260)
   H2O + Vaccenyl coenzyme A -> CoA + H+ + Vaccenic acid  (cytosol)

17. Malonyl-CoA Decarboxylase cytoplasmic (MCD), EC 4.1.1.9
   H+ + Malonyl CoA -> Acetyl-CoA + CO2  (cytosol)
   Genes: k141_1102_7 and k141_331_89
   Rhea 18781, 18782; KEGG R00233; MetaNetX MNXR101412

18. Fatty acid synthase  n C80   lumped reaction (FAS80_L), EC 2.3.1.85
   Acetyl-CoA + 8 H+ + 3 Malonyl CoA + 6 NADPH -> 3 CO2 + 4 CoA + 2 H2O + 6 NADP+ + Octanoate (n-C8:0)  (cytosol)
   Genes: k141_752_15
   MetaNetX MNXR99416

19. Fatty acid synthase  n C100 (FAS100), EC 2.3.1.85
   3 H+ + Malonyl CoA + 2 NADPH + Octanoate (n-C8:0) -> CO2 + CoA + Decanoate (n-C10:0) + H2O + 2 NADP+  (cytosol)
   Genes: k141_752_15
   MetaNetX MNXR99382

20. Fatty acid synthase  n C120 (FAS120), EC 2.3.1.85
   Decanoate (n-C10:0) + 3 H+ + Malonyl CoA + 2 NADPH -> CO2 + CoA + Dodecanoate (n-C12:0) + H2O + 2 NADP+  (cytosol)
   Genes: k141_752_15
   MetaNetX MNXR99386

21. Fatty acid synthase  n C140 (FAS140), EC 2.3.1.85
   Dodecanoate (n-C12:0) + 3 H+ + Malonyl CoA + 2 NADPH -> CO2 + CoA + H2O + 2 NADP+ + Tetradecanoate (n-C14:0)  (cytosol)
   Genes: k141_565_26 or k141_752_15
   MetaNetX MNXR99390

22. Fatty acid oxidation (tetradecanoate) (FAO1)
   ATP + 7 CoA + 6 FAD + 6 H2O + 6 NAD+ + Tetradecanoate (n-C14:0) -> 7 Acetyl-CoA + AMP + 6 FADH2 + 6 H+ + 6 NADH + Diphosphate  (cytosol)
   MetaNetX MNXR99245

23. Fatty acid synthase  n C160 (FAS160), EC 2.3.1.85
   3 H+ + Malonyl CoA + 2 NADPH + Tetradecanoate (n-C14:0) -> CO2 + CoA + H2O + Hexadecanoate (n-C16:0) + 2 NADP+  (cytosol)
   Genes: k141_752_15
   MetaNetX MNXR99396

24. Fatty acid synthase  n C180 (FAS180), EC 2.3.1.85
   3 H+ + Hexadecanoate (n-C16:0) + Malonyl CoA + 2 NADPH -> CO2 + CoA + H2O + 2 NADP+ + Octadecanoate (n-C18:0)  (cytosol)
   Genes: k141_752_15
   MetaNetX MNXR99402

25. Fatty acid oxidation (octadecanoate) (FAO3)
   ATP + 9 CoA + 8 FAD + 8 H2O + 8 NAD+ + Octadecanoate (n-C18:0) -> 9 Acetyl-CoA + AMP + 8 FADH2 + 8 H+ + 8 NADH + Diphosphate  (cytosol)
   MetaNetX MNXR99259

26. Fatty acid synthase  n C181 (FAS181)
   4 H+ + Hexadecanoate (n-C16:0) + Malonyl CoA + 3 NADPH + O2 -> CO2 + CoA + 3 H2O + 3 NADP+ + Octadecenoate (n-C18:1)  (cytosol)
   Genes: k141_752_15
   MetaNetX MNXR99406

27. Fatty acid synthase  n C161 (FAS161)
   4 H+ + Malonyl CoA + 3 NADPH + O2 + Tetradecanoate (n-C14:0) -> CO2 + CoA + 3 H2O + Hexadecenoate (n-C16:1) + 3 NADP+  (cytosol)
   Genes: k141_752_15
   MetaNetX MNXR99400

28. FAO11
   ATP + 8 CoA + 6 FAD + 7 H2O + Hexadecenoate (n-C16:1) + 7 NAD+ -> 8 Acetyl-CoA + AMP + 6 FADH2 + 7 H+ + 7 NADH + Diphosphate  (cytosol)
   MetaNetX MNXR99247

29. Long-Chain-Fatty-Acid Coenzyme A Ligase (HMR_0188)
   ATP + CoA + Dodecanoate (n-C12:0) -> AMP + Dodecanoyl-CoA (n-C12:0CoA) + Diphosphate  (cytosol)
   Genes: k141_256_36 or k141_503_51 or k141_882_13 or k141_963_62

30. Fatty acid CoA thioesterase  pentanoate (FACOAE50)
   H2O + Pentanoyl-CoA -> CoA + H+ + Pentanoate  (cytosol)

31. Fatty acid  CoA ligase  pentanoate (FACOAL50i)
   ATP + CoA + Pentanoate -> AMP + Diphosphate + Pentanoyl-CoA  (cytosol)
   Genes: k141_256_36

32. Fatty acid CoA thioesterase  nonanoate (FACOAE90)
   H2O + Nonanoyl CoA -> CoA + H+ + Nonanoate  (cytosol)

33. Fatty acid  CoA ligase  nonanoic acid (FACOAL90i)
   ATP + CoA + Nonanoate -> AMP + Nonanoyl CoA + Diphosphate  (cytosol)
   Genes: k141_256_36

Genes: k141_256_36, k141_503_51, k141_786_12, k141_882_13, k141_963_62, k141_802_67, k141_752_15, k141_565_26, k141_1102_7, k141_331_89